Sulfur cycle - Ferruginibacter albus
KEGG pathway fei01320
Organism: Ferruginibacter albus (Prokaryotes > Bacteria > Bacteroidota > Ferruginibacter)
Projected from a reference pathway through KEGG orthologs, so not all of it need apply to this organism.
Class: Pathway map

[Assimilatory sulfate reduction, sulfate => H2S (module M00176, partly present)]
1) Sulfate => Adenylyl sulfate. ATP + Sulfate <=> Diphosphate + Adenylyl sulfate (R00529, EC 2.7.7.4). Catalysed by sulfate adenylyltransferase subunit 1: K9M53_04705; sulfate adenylyltransferase subunit 2: cysD (K9M53_04700).
2) Adenylyl sulfate => 3'-Phosphoadenylyl sulfate. Reaction R00509. No gene is listed for this step.
3) 3'-Phosphoadenylyl sulfate => Sulfite. Thioredoxin + 3'-Phosphoadenylyl sulfate <=> Thioredoxin disulfide + Sulfite + Adenosine 3',5'-bisphosphate (R02021, EC 1.8.4.8). Catalysed by phosphoadenosine phosphosulfate reductase: K9M53_04695.
4) Sulfite => Hydrogen sulfide. Hydrogen sulfide + 3 NADP+ + 3 H2O <=> Sulfite + 3 NADPH + 3 H+ (R00858, EC 1.8.1.2). Catalysed by sulfite reductase (NADPH) flavoprotein alpha-component: K9M53_04725; sulfite reductase (NADPH) hemoprotein beta-component: K9M53_04730.

[Further reactions]
- Hydrogen sulfide => L-Cysteine. O-Acetyl-L-serine + Hydrogen sulfide <=> L-Cysteine + Acetate (R00897, EC 2.5.1.47). Catalysed by cysteine synthase: cysK (K9M53_04715).

[Modules complete in this genome]
- Cysteine biosynthesis, serine => cysteine (M00021)
